Cardiolipin Biosynthesis CL(12:0/a-15:0/i-15:0/i-21:0) (SMP0192290)

Organism: Homo sapiens
Category: Metabolite Pathway / Metabolic

Description:
Cardiolipin (CL) is an important component of the inner mitochondrial membrane where it constitutes about 20% of the total lipid composition. It is essential for the optimal function of numerous enzymes that are involved in mitochondrial energy metabolism (Wikipedia). Cardiolipin biosynthesis occurs mainly in the mitochondria, but there also exists an alternative synthesis route for CDP-diacylglycerol that takes place in the endoplasmic reticulum. This second route may supplement this pathway. All membrane-localized enzymes are coloured dark green in the image. First, dihydroxyacetone phosphate (or glycerone phosphate) from glycolysis is used by the cytosolic enzyme glycerol-3-phosphate dehydrogenase [NAD(+)] to synthesize sn-glycerol 3-phosphate. Second, the mitochondrial outer membrane enzyme glycerol-3-phosphate acyltransferase esterifies an acyl-group to the sn-1 position of sn-glycerol 3-phosphate to form 1-acyl-sn-glycerol 3-phosphate (lysophosphatidic acid or LPA). Third, the enzyme 1-acyl-sn-glycerol-3-phosphate acyltransferase converts LPA into phosphatidic acid (PA or 1,2-diacyl-sn-glycerol 3-phosphate) by esterifying an acyl-group to the sn-2 position of the glycerol backbone. PA is then transferred to the inner mitochondrial membrane to continue cardiolipin synthesis. Fourth, magnesium-dependent phosphatidate cytidylyltransferase catalyzes the conversion of PA into CDP-diacylglycerol. Fifth, CDP-diacylglycerol--glycerol-3-phosphate 3-phosphatidyltransferase synthesizes phosphatidylglycerophosphate (PGP). Sixth, phosphatidylglycerophosphatase and protein-tyrosine phosphatase dephosphorylates PGP to form phosphatidylglycerol (PG). Last, cardiolipin synthase catalyzes the synthesis of cardiolipin by transferring a phosphatidyl group from a second CDP-diacylglycerol to PG. It requires a divalent metal cation cofactor.

Reactions among these elements:
1. Dihydroxyacetone phosphate + NADH => Glycerol 3-phosphate + NAD; catalyst: Glycerol-3-phosphate dehydrogenase [NAD(+)], cytoplasmic (GPD1)
2. Lauroyl-CoA + Glycerol 3-phosphate => Coenzyme A + LysoPA(12:0/0:0); catalyst: Glycerol-3-phosphate acyltransferase (GPAM), glycerol-3-phosphate acyltransferase

Proteins:
Glycerol-3-phosphate dehydrogenase [NAD(+)], cytoplasmic (GPD1, P21695); 1-Acyl-sn-glycerol-3-phosphate acyltransferase epsilon (AGPAT5, Q9NUQ2); Phosphatidate cytidylyltransferase 2 (CDS2, O95674); CDP-diacylglycerol--glycerol-3-phosphate 3-phosphatidyltransferase, mitochondrial (PGS1, Q32NB8); Phosphatidylglycerophosphatase and protein-tyrosine phosphatase 1 (PTPMT1, Q8WUK0); Cardiolipin synthase (CRLS1, Q9UJA2); Glycerol-3-phosphate acyltransferase

Genes in the diagram:
GPAM

Metabolites:
Anteisopentadecanoyl-CoA; CDP-DG(i-15:0/i-21:0); Coenzyme A; Cytidine monophosphate; Cytidine triphosphate; Dihydroxyacetone phosphate; Glycerol 3-phosphate; Hydrogen Ion; Lauroyl-CoA; LysoPA(12:0/0:0); NAD; NADH; PG(16:0/16:0); Phosphate; Pyrophosphate; Water

References:
PMID 16678169, PMID 21173190, PMID 22409430, PMID 18238778, PMID 16460752, PMID 24549054, PMID 7772607, PMID 14702039, PMID 17974005